Glycerolipid metabolism - Clostridium botulinum F 230613
KEGG pathway cbm00561
Organism: Clostridium botulinum F 230613 (Prokaryotes > Bacteria > Clostridia > Clostridium)
Genes are placed on KEGG's reference pathway by orthology. The organism may not use every step.
Class: Metabolism > Lipid metabolism

[Acylglycerol degradation (module M00098, partly present)]
(1) Triacylglycerol => 1,2-Diacyl-sn-glycerol. Triacylglycerol + H2O <=> 1,2-Diacyl-sn-glycerol + Fatty acid (R02250, EC 3.1.1.3). Catalysed by triacylglycerol lipase: CBF_0912, CBF_2105.
(2) 1,2-Diacyl-sn-glycerol => 1-Acylglycerol. 1,2-Diacyl-sn-glycerol + H2O <=> 1-Acylglycerol + Fatty acid (R02687, EC 3.1.1.3). Catalysed by triacylglycerol lipase: CBF_0912, CBF_2105.
(3) 1-Acylglycerol => Glycerol. Reaction R01351. No gene is listed for this step.

[Further reactions]
- 1-Acyl-sn-glycerol 3-phosphate => Phosphatidate. Phosphatidate + CoA <=> 1-Acyl-sn-glycerol 3-phosphate + Acyl-CoA (R02241, EC 2.3.1.51). Catalysed by 1-acyl-sn-glycerol-3-phosphate acyltransferase: CBF_0241, CBF_0468.
- Glycerol => sn-Glycerol 3-phosphate. ATP + Glycerol <=> ADP + sn-Glycerol 3-phosphate (R00847, EC 2.7.1.30). Catalysed by glycerol kinase: CBF_2826.
- 1,2-Diacyl-sn-glycerol => Phosphatidate. ATP + 1,2-Diacyl-sn-glycerol <=> ADP + Phosphatidate (R02240, EC 2.7.1.107). Catalysed by diacylglycerol kinase (ATP): CBF_2992.
- 1,2-Diacyl-sn-glycerol => 3-D-Glucosyl-1,2-diacylglycerol. UDP-glucose + 1,2-Diacyl-sn-glycerol <=> UDP + 3-D-Glucosyl-1,2-diacylglycerol (R02689, EC 2.4.1.315). Catalysed by processive 1,2-diacylglycerol beta-glucosyltransferase: CBF_0155.
- 3-D-Glucosyl-1,2-diacylglycerol => Diglucosyldiacylglycerol. 3-D-Glucosyl-1,2-diacylglycerol + UDP-glucose <=> Diglucosyldiacylglycerol + UDP (R04377, EC 2.4.1.315). Catalysed by processive 1,2-diacylglycerol beta-glucosyltransferase: CBF_0155.
- Diglucosyldiacylglycerol => Glycerophosphoglycoglycerolipid. Phosphatidylglycerol + Diglucosyldiacylglycerol <=> 1,2-Diacyl-sn-glycerol + Glycerophosphoglycoglycerolipid (R05081, EC 2.7.8.20). Catalysed by lipoteichoic acid synthase: CBF_0643, CBF_2908.
- alpha-Kojibiosyldiacylglycerol => Glycerophosphoglycoglycerolipid. Phosphatidylglycerol + alpha-Kojibiosyldiacylglycerol <=> 1,2-Diacyl-sn-glycerol + Glycerophosphoglycoglycerolipid (R10849, EC 2.7.8.20). Catalysed by lipoteichoic acid synthase: CBF_0643, CBF_2908.
- Glycerol <=> Glycerone. Glycerol + NAD+ <=> Glycerone + NADH + H+ (R01034, EC 1.1.1.6). Catalysed by glycerol dehydrogenase: dhaD (CBF_1032), CBF_2051.
- D-Glyceraldehyde <=> D-Glycerate. D-Glyceraldehyde + NAD+ + H2O <=> D-Glycerate + NADH + H+ (R01752, EC 1.2.1.3). Catalysed by aldehyde dehydrogenase (NAD+): CBF_1160.
- D-Glycerate => 2-Phospho-D-glycerate. D-Glycerate + ATP <=> 2-Phospho-D-glycerate + ADP (R08572, EC 2.7.1.165). Catalysed by glycerate 2-kinase: glxK (CBF_2273).
- Acyl-[acyl-carrier protein] => Acyl phosphate. Acyl-[acyl-carrier protein] + Orthophosphate <=> Acyl phosphate + Acyl-carrier protein (R12240, EC 2.3.1.274). Catalysed by phosphate acyltransferase: plsX (CBF_2504).

[Compounds on the reference map, across all species]
UDP-glucose; Acyl-CoA; sn-Glycerol 3-phosphate; D-Glucose 1-phosphate; Glycerone phosphate; Glycerol; Fatty acid; Acyl-[acyl-carrier protein]; Glycerone; 3-Phospho-D-glycerate; D-Glycerate; Phosphatidate; Triacylglycerol; D-Glyceraldehyde; 2-Phospho-D-glycerate; 1,2-Diacyl-sn-glycerol; 1-Acyl-sn-glycerol 3-phosphate; 3-Hydroxypropanal; 1-Acylglycerol; Acyl phosphate; Propane-1,3-diol; 1,2-Diacyl-3-beta-D-galactosyl-sn-glycerol; 3-D-Glucosyl-1,2-diacylglycerol; 2-Acyl-3-O-(beta-D-galactosyl)-sn-glycerol; 1,2-Diacyl-3-[3-(alpha-D-N-acetylneuraminyl)-beta-D-galactosyl]-sn-glycerol; 3-beta-D-Galactosyl-sn-glycerol; Digalactosyl-diacylglycerol; Acyl1-monogalactosyl-diacylglycerol; Diglucosyldiacylglycerol; Glycerophosphoglycoglycerolipid; Lipoteichoic acid; 1,2-Diacyl-3-alpha-D-glucosyl-sn-glycerol; alpha-Kojibiosyldiacylglycerol; UDP-6-sulfoquinovose; Sulfoquinovosyldiacylglycerol; Glycerophosphoglycoglycerolipid; Lipoteichoic acid; 1,2-Diacyl-3-O-[beta-D-galactosyl-(1->6)-beta-D-galactosyl]-sn-glycerol

[Related pathways]
- Glycolysis / Gluconeogenesis; Fatty acid degradation; Glycerophospholipid metabolism
